Threonine and Lysine Metabolism in Caulobacter crescentus NA1000
Subsystem of EMBL GEMs Caulobacter crescentus NA1000, a genome-scale metabolic model of Caulobacter crescentus NA1000. It holds 13 reactions and 18 genes.
The model file names no subsystems; reactions are grouped by the subsystem or pathway that their identifiers have in BiGG, VMH, KEGG or MetaCyc, so a group may be only a fragment of its pathway.

1. Aspartate kinase, EC 2.7.2.4
   L-Aspartate + ATP <=> 4-Phospho-L-aspartate + ADP  (cytosol)
   Genes: CCNA_00886

2. Aspartate-semialdehyde dehydrogenase, EC 1.2.1.11
   L-Aspartate 4-semialdehyde + Nicotinamide adenine dinucleotide phosphate + Phosphate <=> 4-Phospho-L-aspartate + H+ + Nicotinamide adenine dinucleotide phosphate - reduced  (cytosol)
   Genes: CCNA_00253 or CCNA_03599

3. L-allo-threonine dehydrogenase, EC 1.1.1.381
   L-Allo-threonine + Nicotinamide adenine dinucleotide phosphate <=> L-2-Amino-3-oxobutanoate + H+ + Nicotinamide adenine dinucleotide phosphate - reduced  (cytosol)
   Genes: hetN or CCNA_02422

4. Homoserine dehydrogenase (NADPH), EC 1.1.1.3
   L-Homoserine + Nicotinamide adenine dinucleotide phosphate <=> L-Aspartate 4-semialdehyde + H+ + Nicotinamide adenine dinucleotide phosphate - reduced  (cytosol)
   Genes: CCNA_01447

5. Dihydrodipicolinate synthase
   L-Aspartate 4-semialdehyde + Pyruvate => 2,3-Dihydrodipicolinate + H+ + 2 H2O  (cytosol)
   Genes: dapA

6. Dihydrodipicolinate reductase (NADPH), EC 1.3.1.26
   2,3-Dihydrodipicolinate + H+ + Nicotinamide adenine dinucleotide phosphate - reduced => Nicotinamide adenine dinucleotide phosphate + 2,3,4,5-Tetrahydrodipicolinate  (cytosol)
   Genes: CCNA_03664

7. Tetrahydrodipicolinate succinylase, EC 2.3.1.117
   H2O + Succinyl-CoA + 2,3,4,5-Tetrahydrodipicolinate => Coenzyme A + N-Succinyl-2-L-amino-6-oxoheptanedioate  (cytosol)
   Genes: CCNA_00283 or perB

8. Succinyldiaminopimelate transaminase, EC 2.6.1.17
   2-Oxoglutarate + N-Succinyl-LL-2,6-diaminoheptanedioate <=> L-Glutamate + N-Succinyl-2-L-amino-6-oxoheptanedioate  (cytosol)
   Genes: CCNA_00620 or CCNA_00775

9. Homoserine kinase, EC 2.7.1.39
   ATP + L-Homoserine => ADP + H+ + O-Phospho-L-homoserine  (cytosol)
   Genes: CCNA_03475

10. Threonine synthase, EC 4.2.3.1
   H2O + O-Phospho-L-homoserine => Phosphate + L-Threonine  (cytosol)
   Genes: CCNA_03510

11. Succinyl-diaminopimelate desuccinylase, EC 3.5.1.18
   H2O + N-Succinyl-LL-2,6-diaminoheptanedioate => LL-2,6-Diaminoheptanedioate + Succinate  (cytosol)
   Genes: dapE or CCNA_03347

12. Diaminopimelate epimerase, EC 5.1.1.7
   LL-2,6-Diaminoheptanedioate <=> Meso-2,6-Diaminoheptanedioate  (cytosol)
   Genes: CCNA_03800

13. Diaminopimelate decarboxylase, EC 4.1.1.20
   Meso-2,6-Diaminoheptanedioate + H+ => CO2 + L-Lysine  (cytosol)
   Genes: CCNA_02296